A KEGG organism pathway
Organism: Gluconobacter oxydans DSM 3504 (Prokaryotes > Bacteria > Alphaproteobacteria > Gluconobacter)
Derived from the reference map by orthology, which does not show that the pathway is active here.

## Reaction sequence 1
1. D-Fructose 6-phosphate <=> D-Mannose 6-phosphate. D-Mannose 6-phosphate <=> D-Fructose 6-phosphate (R00772, EC 5.3.1.8). Catalysed by mannose-1-phosphate guanylyltransferase / mannose-6-phosphate isomerase: xanB (GLS_c04720).
2. D-Mannose 6-phosphate <=> D-Mannose 1-phosphate (R01818, EC 5.4.2.8). Catalysed by phosphomannomutase: exoC (GLS_c00460).
3. D-Mannose 1-phosphate => GDP-mannose. GTP + D-Mannose 1-phosphate <=> Diphosphate + GDP-mannose (R00885, EC 2.7.7.13). Catalysed by mannose-1-phosphate guanylyltransferase / mannose-6-phosphate isomerase: xanB.

## Reaction sequence 2
1. GDP-mannose => GDP-4-dehydro-6-deoxy-D-mannose. GDP-mannose <=> GDP-4-dehydro-6-deoxy-D-mannose + H2O (R00888, EC 4.2.1.47). Catalysed by GDPmannose 4,6-dehydratase: gmd (GLS_c17330).
2. GDP-4-dehydro-6-deoxy-D-mannose <=> GDP-6-deoxy-D-mannose. GDP-6-deoxy-D-mannose + NAD+ <=> GDP-4-dehydro-6-deoxy-D-mannose + NADH + H+ (R03397, EC 1.1.1.281). Catalysed by GDP-4-dehydro-6-deoxy-D-mannose reductase: GLS_c13770, GLS_c17320. Alternatively: GDP-6-deoxy-D-mannose + NADP+ <=> GDP-4-dehydro-6-deoxy-D-mannose + NADPH + H+ (R03399, EC 1.1.1.281). Catalysed by GDP-4-dehydro-6-deoxy-D-mannose reductase: GLS_c13770, GLS_c17320.

## Further reactions
D-Fructose => D-Fructose 6-phosphate. ATP + D-Fructose <=> ADP + D-Fructose 6-phosphate (R00760, EC 2.7.1.4). Catalysed by fructokinase: GLS_c03050.
D-Fructose 1,6-bisphosphate => D-Fructose 6-phosphate. D-Fructose 1,6-bisphosphate + H2O <=> D-Fructose 6-phosphate + Orthophosphate (R00762, EC 3.1.3.11). Catalysed by fructose-1,6-bisphosphatase II / sedoheptulose-1,7-bisphosphatase: GLS_c16450.
D-Fructose 1,6-bisphosphate <=> D-Glyceraldehyde 3-phosphate. D-Fructose 1,6-bisphosphate <=> Glycerone phosphate + D-Glyceraldehyde 3-phosphate (R01068, EC 4.1.2.13). Catalysed by fructose-bisphosphate aldolase, class I: fda (GLS_c16680); fructose-bisphosphate aldolase, class II: fba (GLS_c08650).
D-Glyceraldehyde 3-phosphate <=> Glycerone phosphate (R01015, EC 5.3.1.1). Catalysed by triosephosphate isomerase (TIM): tpiA3 (GLS_c24270).
D-Fructose 1-phosphate <=> Glycerone phosphate + D-Glyceraldehyde (R02568, EC 4.1.2.13). Catalysed by fructose-bisphosphate aldolase, class I: fda; fructose-bisphosphate aldolase, class II: fba.
D-Mannose => D-Mannose 6-phosphate. Protein N(pi)-phospho-L-histidine + D-Mannose <=> Protein histidine + D-Mannose 6-phosphate (R02630, EC 2.7.1.191). Catalysed by mannose PTS system EIIA component: GLS_c08980.
Fructan => D-Fructose. Fructan(n+1) + H2O <=> D-Fructose + Fructan(n) (R00879, EC 3.2.1.80). Catalysed by fructan beta-fructosidase: sacC (GLS_c10810).
ADP-mannose => D-Mannose 1-phosphate. ADP-mannose + H2O <=> AMP + D-Mannose 1-phosphate (R02677, EC 3.6.1.21). Catalysed by ADP-sugar diphosphatase: GLS_c22810.
L-Sorbose => D-Sorbitol. D-Sorbitol + NADP+ <=> L-Sorbose + NADPH + H+ (R07346, EC 1.1.1.289). Catalysed by sorbose reductase: GLS_c15490.
Mannitol <=> D-Fructose. Mannitol + NAD+ <=> D-Fructose + NADH + H+ (R00868, EC 1.1.1.67). Catalysed by mannitol 2-dehydrogenase: GLS_c09330.

The pathway described above: Fructose and mannose metabolism - Gluconobacter oxydans DSM 3504
KEGG pathway goy00051
Class: Metabolism > Carbohydrate metabolism

## Modules complete in this genome
GDP-Man biosynthesis, Fru-6P => GDP-Man (M01000)
GDP-D-Rha biosynthesis, GDP-Man => GDP-D-Rha (M01018)
